Microbial metabolism in diverse environments - Stenotrophomonas oahuensis (part 1 of 2)
KEGG pathway sou01120
Organism: Stenotrophomonas oahuensis (Prokaryotes > Bacteria > other Gammaproteobacteria > Stenotrophomonas)
The steps and any description are KEGG's general ones. This genome's genes are matched to them by orthology.
Class: Pathway map

Pentose phosphate pathway (Pentose phosphate cycle) (module M00004, complete in this genome)
Step 1: beta-D-Glucose 6-phosphate <=> D-Glucono-1,5-lactone 6-phosphate. beta-D-Glucose 6-phosphate + NADP+ <=> D-Glucono-1,5-lactone 6-phosphate + NADPH + H+ (R02736, EC 1.1.1.363, 1.1.1.49). Catalysed by glucose-6-phosphate 1-dehydrogenase: zwf (PDM29_15055). Alternatively: beta-D-Glucose 6-phosphate + NAD+ <=> D-Glucono-1,5-lactone 6-phosphate + NADH + H+ (R10907, EC 1.1.1.363). Catalysed by glucose-6-phosphate 1-dehydrogenase: zwf.
Step 2: D-Glucono-1,5-lactone 6-phosphate <=> 6-Phospho-D-gluconate. D-Glucono-1,5-lactone 6-phosphate + H2O <=> 6-Phospho-D-gluconate (R02035, EC 3.1.1.31). Catalysed by 6-phosphogluconolactonase: pgl (PDM29_15045).
Step 3: 6-Phospho-D-gluconate <=> D-Ribulose 5-phosphate. 6-Phospho-D-gluconate + NADP+ <=> D-Ribulose 5-phosphate + CO2 + NADPH + H+ (R01528, EC 1.1.1.44). Catalysed by 6-phosphogluconate dehydrogenase: gnd (PDM29_04040). Alternatively: 6-Phospho-D-gluconate + NAD+ <=> D-Ribulose 5-phosphate + CO2 + NADH + H+ (R10221, EC 1.1.1.343). Catalysed by 6-phosphogluconate dehydrogenase: gnd.
Step 4: D-Ribulose 5-phosphate <=> D-Xylulose 5-phosphate (R01529, EC 5.1.3.1). Catalysed by ribulose-phosphate 3-epimerase: rpe (PDM29_05460).
Step 5: From the product of step 3: D-Ribulose 5-phosphate <=> D-Ribose 5-phosphate. D-Ribose 5-phosphate <=> D-Ribulose 5-phosphate (R01056, EC 5.3.1.6). Catalysed by ribose 5-phosphate isomerase A: rpiA (PDM29_03265).
Step 6: D-Ribose 5-phosphate + D-Xylulose 5-phosphate <=> Sedoheptulose 7-phosphate + D-Glyceraldehyde 3-phosphate. Sedoheptulose 7-phosphate + D-Glyceraldehyde 3-phosphate <=> D-Ribose 5-phosphate + D-Xylulose 5-phosphate (R01641, EC 2.2.1.1). Catalysed by transketolase: tkt (PDM29_03050).
Step 7: Sedoheptulose 7-phosphate + D-Glyceraldehyde 3-phosphate <=> D-Erythrose 4-phosphate + D-Fructose 6-phosphate (R08575, EC 2.2.1.2). Catalysed by transaldolase: PDM29_11200.
Step 8: D-Erythrose 4-phosphate + D-Xylulose 5-phosphate <=> D-Fructose 6-phosphate + D-Glyceraldehyde 3-phosphate. D-Fructose 6-phosphate + D-Glyceraldehyde 3-phosphate <=> D-Erythrose 4-phosphate + D-Xylulose 5-phosphate (R01067, EC 2.2.1.1). Catalysed by transketolase: tkt.
Step 9: D-Fructose 6-phosphate <=> alpha-D-Glucose 6-phosphate. alpha-D-Glucose 6-phosphate <=> D-Fructose 6-phosphate (R13199, EC 5.3.1.9). Catalysed by glucose-6-phosphate isomerase: pgi (PDM29_15005).
Step 10: alpha-D-Glucose 6-phosphate <=> beta-D-Glucose 6-phosphate (R02739, EC 5.1.3.15, 5.3.1.9). Catalysed by glucose-6-phosphate 1-epimerase: PDM29_06920; glucose-6-phosphate isomerase: pgi.

Methylcitrate cycle (module M00982, complete in this genome)
Step 1: Oxaloacetate + Propanoyl-CoA <=> 2-Methylcitrate. 2-Methylcitrate + CoA <=> Propanoyl-CoA + Oxaloacetate + H2O (R00931, EC 2.3.3.5). Catalysed by 2-methylcitrate synthase: prpC (PDM29_02025).
Step 2: 2-Methylcitrate <=> 2-Methyl-trans-aconitate. 2-Methylcitrate <=> 2-Methyl-trans-aconitate + H2O (R11263, EC 4.2.1.117). Catalysed by 2-methylcitrate dehydratase (2-methyl-trans-aconitate forming): acnD (PDM29_02020).
Step 3: 2-Methyl-trans-aconitate <=> (Z)-But-2-ene-1,2,3-tricarboxylate (R11264, EC 5.3.3.-). Catalysed by 2-methylaconitate isomerase: prpF (PDM29_02015).
Step 4: (Z)-But-2-ene-1,2,3-tricarboxylate <=> (2S,3R)-3-Hydroxybutane-1,2,3-tricarboxylate. (2S,3R)-3-Hydroxybutane-1,2,3-tricarboxylate <=> (Z)-But-2-ene-1,2,3-tricarboxylate + H2O (R04425, EC 4.2.1.99). Catalysed by aconitate hydratase 2 / 2-methylisocitrate dehydratase: acnB (PDM29_16325); aconitate hydratase A / 2-methylisocitrate dehydratase: acnA (PDM29_16260).
Step 5: (2S,3R)-3-Hydroxybutane-1,2,3-tricarboxylate <=> Succinate. (2S,3R)-3-Hydroxybutane-1,2,3-tricarboxylate <=> Pyruvate + Succinate (R00409, EC 4.1.3.30). Catalysed by isocitrate/methylisocitrate lyase: aceA (PDM29_08490); methylisocitrate lyase: prpB (PDM29_02030).
Step 6: Succinate <=> Fumarate. Quinone + Succinate <=> Hydroquinone + Fumarate (R02164, EC 1.3.5.1). Catalysed by succinate dehydrogenase flavoprotein subunit: sdhA (PDM29_15085); succinate dehydrogenase iron-sulfur subunit: PDM29_15090; succinate dehydrogenase cytochrome b subunit: sdhC (PDM29_15075); succinate dehydrogenase membrane anchor subunit: sdhD (PDM29_15080).
Step 7: Fumarate <=> (S)-Malate. (S)-Malate <=> Fumarate + H2O (R01082, EC 4.2.1.2). Catalysed by fumarate hydratase, class I: PDM29_20360; fumarate hydratase, class II: PDM29_20250.
Step 8: (S)-Malate <=> Oxaloacetate. (S)-Malate + NAD+ <=> Oxaloacetate + NADH + H+ (R00342, EC 1.1.1.37). Catalysed by malate dehydrogenase: PDM29_11660. Alternatively: (S)-Malate + Quinone <=> Oxaloacetate + Hydroquinone (R00361, EC 1.1.5.4). Catalysed by malate dehydrogenase (quinone): mqo (PDM29_03790), mqo (PDM29_13015).

Entner-Doudoroff pathway, glucose-6P => glyceraldehyde-3P + pyruvate (module M00008, complete in this genome)
Step 1: beta-D-Glucose 6-phosphate <=> D-Glucono-1,5-lactone 6-phosphate. Reaction R02736 (zwf), as in step 1 of module M00004.
Step 2: D-Glucono-1,5-lactone 6-phosphate <=> 6-Phospho-D-gluconate. Reaction R02035 (pgl), as in step 2 of module M00004.
Step 3: 6-Phospho-D-gluconate <=> 2-Dehydro-3-deoxy-6-phospho-D-gluconate. 6-Phospho-D-gluconate <=> 2-Dehydro-3-deoxy-6-phospho-D-gluconate + H2O (R02036, EC 4.2.1.12). Catalysed by phosphogluconate dehydratase: edd (PDM29_15040).
Step 4: 2-Dehydro-3-deoxy-6-phospho-D-gluconate <=> D-Glyceraldehyde 3-phosphate + Pyruvate (R05605, EC 4.1.2.14). Catalysed by 2-dehydro-3-deoxyphosphogluconate aldolase / (4S)-4-hydroxy-2-oxoglutarate aldolase: eda (PDM29_07330), eda (PDM29_15035).

Reductive pentose phosphate cycle (Calvin cycle) (module M00165, partly present)
Step 1: CO2 + D-Ribulose 1,5-bisphosphate <=> 3-Phospho-D-glycerate. Reaction R00024. No gene is listed for this step.
Step 2: 3-Phospho-D-glycerate <=> 3-Phospho-D-glyceroyl phosphate. ATP + 3-Phospho-D-glycerate <=> ADP + 3-Phospho-D-glyceroyl phosphate (R01512, EC 2.7.2.3). Catalysed by phosphoglycerate kinase: PDM29_02995.
Step 3: 3-Phospho-D-glyceroyl phosphate <=> D-Glyceraldehyde 3-phosphate. D-Glyceraldehyde 3-phosphate + Orthophosphate + NAD+ <=> 3-Phospho-D-glyceroyl phosphate + NADH + H+ (R01061, EC 1.2.1.12). Catalysed by glyceraldehyde 3-phosphate dehydrogenase (phosphorylating): gap (PDM29_03010).
Step 4: D-Glyceraldehyde 3-phosphate <=> Glycerone phosphate (R01015, EC 5.3.1.1). Catalysed by triosephosphate isomerase (TIM): tpiA (PDM29_00920).
Step 5: D-Glyceraldehyde 3-phosphate + Glycerone phosphate <=> D-Fructose 1,6-bisphosphate. D-Fructose 1,6-bisphosphate <=> Glycerone phosphate + D-Glyceraldehyde 3-phosphate (R01068, EC 4.1.2.13). Catalysed by fructose-bisphosphate aldolase, class I: PDM29_02980.
Step 6: D-Fructose 1,6-bisphosphate <=> D-Fructose 6-phosphate. D-Fructose 1,6-bisphosphate + H2O <=> D-Fructose 6-phosphate + Orthophosphate (R00762, EC 3.1.3.11). Catalysed by fructose-1,6-bisphosphatase I: PDM29_07290.
Step 7: D-Fructose 6-phosphate + D-Glyceraldehyde 3-phosphate <=> D-Erythrose 4-phosphate + D-Xylulose 5-phosphate. Reaction R01067 (tkt), as in step 8 of module M00004.
Step 8: D-Erythrose 4-phosphate + Glycerone phosphate <=> Sedoheptulose 1,7-bisphosphate. Sedoheptulose 1,7-bisphosphate <=> Glycerone phosphate + D-Erythrose 4-phosphate (R01829, EC 4.1.2.13). Catalysed by fructose-bisphosphate aldolase, class I: PDM29_02980.
Step 9: From the product of step 7: D-Erythrose 4-phosphate + D-Fructose 6-phosphate <=> Sedoheptulose 7-phosphate + D-Glyceraldehyde 3-phosphate. Reaction R08575 (PDM29_11200), as in step 7 of module M00004.
Step 10: From the product of step 8: Sedoheptulose 1,7-bisphosphate <=> Sedoheptulose 7-phosphate. Reaction R01845. No gene is listed for this step.
Step 11: Sedoheptulose 7-phosphate + D-Glyceraldehyde 3-phosphate <=> D-Ribose 5-phosphate + D-Xylulose 5-phosphate. Reaction R01641 (tkt), as in step 6 of module M00004.
Step 12: D-Ribose 5-phosphate <=> D-Ribulose 5-phosphate. Reaction R01056 (rpiA), as in step 5 of module M00004.
Step 13: From the product of step 11: D-Xylulose 5-phosphate <=> D-Ribulose 5-phosphate. Reaction R01529 (rpe), as in step 4 of module M00004.
Step 14: D-Ribulose 5-phosphate <=> D-Ribulose 1,5-bisphosphate. Reaction R01523. No gene is listed for this step.

Reductive citrate cycle (Arnon-Buchanan cycle) (module M00173, partly present)
Step 1: Acetyl-CoA <=> Pyruvate. Reaction R01196 or R10866. No gene is listed for this step.
Step 2: Pyruvate <=> Phosphoenolpyruvate. ATP + Pyruvate + H2O <=> AMP + Phosphoenolpyruvate + Orthophosphate (R00199, EC 2.7.9.2). Catalysed by pyruvate, water dikinase: ppsA (PDM29_19495).
Step 3: Phosphoenolpyruvate <=> Oxaloacetate. Orthophosphate + Oxaloacetate <=> H2O + Phosphoenolpyruvate + CO2 (R00345, EC 4.1.1.31). Catalysed by phosphoenolpyruvate carboxylase: ppc (PDM29_10890).
Step 4: Oxaloacetate <=> (S)-Malate. Reaction R00342 (PDM29_11660), as in step 8 of module M00982.
Step 5: (S)-Malate <=> Fumarate. Reaction R01082 (PDM29_20360, PDM29_20250), as in step 7 of module M00982.
Step 6: Fumarate <=> Succinate. Reaction R02164 (sdhA, PDM29_15090, sdhC, sdhD), as in step 6 of module M00982.
Step 7: Succinate <=> Succinyl-CoA. ATP + Succinate + CoA <=> ADP + Orthophosphate + Succinyl-CoA (R00405, EC 6.2.1.5). Catalysed by succinyl-CoA synthetase alpha subunit: sucD (PDM29_02690); succinyl-CoA synthetase beta subunit: sucC (PDM29_02695).
Step 8: Succinyl-CoA <=> 2-Oxoglutarate. Reaction R01197. No gene is listed for this step.
Step 9: 2-Oxoglutarate <=> Isocitrate. Isocitrate + NADP+ <=> 2-Oxoglutarate + CO2 + NADPH + H+ (R00267, EC 1.1.1.42). Catalysed by isocitrate dehydrogenase: PDM29_05235.
Step 10: Isocitrate <=> cis-Aconitate. Isocitrate <=> cis-Aconitate + H2O (R01900, EC 4.2.1.3). Catalysed by aconitate hydratase 2 / 2-methylisocitrate dehydratase: acnB; aconitate hydratase A / 2-methylisocitrate dehydratase: acnA.
Step 11: cis-Aconitate <=> Citrate. Citrate <=> cis-Aconitate + H2O (R01325, EC 4.2.1.3). Catalysed by aconitate hydratase 2 / 2-methylisocitrate dehydratase: acnB; aconitate hydratase A / 2-methylisocitrate dehydratase: acnA.
Step 12: Citrate <=> (3S)-Citryl-CoA. Reaction R01322. No gene is listed for this step.
Step 13: (3S)-Citryl-CoA <=> Oxaloacetate + Acetyl-CoA. Reaction R00354. No gene is listed for this step.

Further reactions
  Acetyl-CoA <=> Malonyl-CoA. ATP + Acetyl-CoA + HCO3- <=> ADP + Orthophosphate + Malonyl-CoA (R00742, EC 6.4.1.2). Catalysed by acetyl-CoA carboxylase, biotin carboxylase subunit: accC (PDM29_05010); acetyl-CoA carboxylase carboxyl transferase subunit alpha: PDM29_13820; acetyl-CoA carboxylase carboxyl transferase subunit beta: accD (PDM29_00950); acetyl-CoA carboxylase biotin carboxyl carrier protein: accB (PDM29_05005).
  3-Hydroxypropionyl-CoA <=> Propenoyl-CoA. 3-Hydroxypropionyl-CoA <=> Propenoyl-CoA + H2O (R03045, EC 4.2.1.17). Catalysed by 3-hydroxyacyl-CoA dehydrogenase / enoyl-CoA hydratase / 3-hydroxybutyryl-CoA epimerase: PDM29_01775.
  Propenoyl-CoA <=> Propanoyl-CoA. Propanoyl-CoA + NADP+ <=> Propenoyl-CoA + NADPH + H+ (R00919, EC 1.3.1.-). Catalysed by acrylyl-CoA reductase (NADPH): PDM29_01985.
  Crotonoyl-CoA <=> (S)-3-Hydroxybutanoyl-CoA. (S)-3-Hydroxybutanoyl-CoA <=> Crotonoyl-CoA + H2O (R03026, EC 4.2.1.17). Catalysed by 3-hydroxyacyl-CoA dehydrogenase / enoyl-CoA hydratase / 3-hydroxybutyryl-CoA epimerase: PDM29_01775.
  (S)-3-Hydroxybutanoyl-CoA <=> Acetoacetyl-CoA. (S)-3-Hydroxybutanoyl-CoA + NAD+ <=> Acetoacetyl-CoA + NADH + H+ (R01975, EC 1.1.1.35). Catalysed by 3-hydroxyacyl-CoA dehydrogenase / enoyl-CoA hydratase / 3-hydroxybutyryl-CoA epimerase: PDM29_01775; 3-hydroxyacyl-CoA dehydrogenase: PDM29_15600.
  Acetoacetyl-CoA <=> Acetyl-CoA. 2 Acetyl-CoA <=> CoA + Acetoacetyl-CoA (R00238, EC 2.3.1.16, 2.3.1.9). Catalysed by acetyl-CoA C-acetyltransferase: PDM29_01645, PDM29_07960; acetyl-CoA acyltransferase: PDM29_15595.
  2-Hydroxy-2,4-pentadienoate <=> 4-Hydroxy-2-oxopentanoate. 2-Hydroxy-2,4-pentadienoate + H2O <=> 4-Hydroxy-2-oxopentanoate (R02601, EC 4.2.1.80). Catalysed by 2-keto-4-pentenoate hydratase: PDM29_07375.
  Acetoacetyl-CoA <=> (R)-3-Hydroxybutanoyl-CoA. (R)-3-Hydroxybutanoyl-CoA + NADP+ <=> Acetoacetyl-CoA + NADPH + H+ (R01977, EC 1.1.1.36). Catalysed by acetoacetyl-CoA reductase: PDM29_00180, phbB (PDM29_03640).
  Oxaloacetate + Acetyl-CoA <=> Citrate. Citrate + CoA <=> Acetyl-CoA + H2O + Oxaloacetate (R00351, EC 2.3.3.1, 2.3.3.5). Catalysed by citrate synthase: PDM29_03150; 2-methylcitrate synthase: prpC.
  Isocitrate <=> Oxalosuccinate. Isocitrate + NADP+ <=> Oxalosuccinate + NADPH + H+ (R01899, EC 1.1.1.42). Catalysed by isocitrate dehydrogenase: PDM29_05235.
  Oxalosuccinate <=> 2-Oxoglutarate. Oxalosuccinate <=> 2-Oxoglutarate + CO2 (R00268, EC 1.1.1.42). Catalysed by isocitrate dehydrogenase: PDM29_05235.
  2-Oxoglutarate <=> L-Glutamate. L-Glutamate + NADP+ + H2O <=> 2-Oxoglutarate + Ammonia + NADPH + H+ (R00248, EC 1.4.1.13). Catalysed by glutamate synthase (NADPH) large chain: gltB (PDM29_07595); glutamate synthase (NADPH) small chain: PDM29_07590.
  5-Oxopentanoate <=> Glutarate. 5-Oxopentanoate + NAD+ + H2O <=> Glutarate + NADH + H+ (R02401, EC 1.2.1.20). Catalysed by succinate-semialdehyde dehydrogenase / glutarate-semialdehyde dehydrogenase: PDM29_14305, PDM29_17700.
  Glutaryl-CoA <=> Crotonoyl-CoA. Glutaryl-CoA + Electron-transferring flavoprotein <=> Crotonoyl-CoA + Reduced electron-transferring flavoprotein + CO2 (R02488, EC 1.3.8.6). Catalysed by glutaryl-CoA dehydrogenase: PDM29_08330.
  L-2-Aminoadipate 6-semialdehyde <=> L-2-Aminoadipate (R13037). Catalysed by L-aminoadipate-semialdehyde dehydrogenase: PDM29_15810.
  2-Oxoadipate <=> (R)-2-Hydroxyglutarate. 2-Oxoadipate + Oxygen <=> (R)-2-Hydroxyglutarate + CO2 (R13011, EC 1.13.11.93). Catalysed by 2-oxoadipate dioxygenase/decarboxylase: PDM29_09435.
  Glycine <=> L-Serine. 5,10-Methylenetetrahydrofolate + Glycine + H2O <=> Tetrahydrofolate + L-Serine (R00945, EC 2.1.2.1). Catalysed by glycine hydroxymethyltransferase: PDM29_10640.
  Hydroxypyruvate <=> D-Glycerate. D-Glycerate + NAD+ <=> Hydroxypyruvate + NADH + H+ (R01388, EC 1.1.1.81). Catalysed by glyoxylate/hydroxypyruvate/2-ketogluconate reductase: PDM29_01015.
  2-Phospho-D-glycerate <=> Phosphoenolpyruvate. 2-Phospho-D-glycerate <=> Phosphoenolpyruvate + H2O (R00658, EC 4.2.1.11). Catalysed by enolase 1/2/3: eno (PDM29_14750).
  trans-Cinnamate <=> cis-3-(3-Carboxyethenyl)-3,5-cyclohexadiene-1,2-diol. trans-Cinnamate + Oxygen + NADH + H+ <=> cis-3-(3-Carboxyethenyl)-3,5-cyclohexadiene-1,2-diol + NAD+ (R06783, EC 1.14.12.19). Catalysed by 3-phenylpropionate/trans-cinnamate dioxygenase ferredoxin component: PDM29_12565.
  5-Carboxy-2-pentenoyl-CoA <=> (3S)-3-Hydroxyadipyl-CoA. 5-Carboxy-2-pentenoyl-CoA + H2O <=> (3S)-3-Hydroxyadipyl-CoA (R06942, EC 4.2.1.17). Catalysed by 3-hydroxyacyl-CoA dehydrogenase / enoyl-CoA hydratase / 3-hydroxybutyryl-CoA epimerase: PDM29_01775.
  (3S)-3-Hydroxyadipyl-CoA <=> 3-Oxoadipyl-CoA. (3S)-3-Hydroxyadipyl-CoA + NAD+ <=> 3-Oxoadipyl-CoA + NADH + H+ (R06941, EC 1.1.1.35). Catalysed by 3-hydroxyacyl-CoA dehydrogenase / enoyl-CoA hydratase / 3-hydroxybutyryl-CoA epimerase: PDM29_01775.
  3-Oxoadipyl-CoA <=> Succinyl-CoA. Succinyl-CoA + Acetyl-CoA <=> CoA + 3-Oxoadipyl-CoA (R00829, EC 2.3.1.16). Catalysed by acetyl-CoA acyltransferase: PDM29_15595.
  Acetate <=> Acetyl-CoA. ATP + Acetate + CoA <=> AMP + Diphosphate + Acetyl-CoA (R00235, EC 6.2.1.1). Catalysed by acetyl-CoA synthetase: acs (PDM29_06700).
  10-Formyltetrahydrofolate <=> 5,10-Methenyltetrahydrofolate. 5,10-Methenyltetrahydrofolate + H2O <=> 10-Formyltetrahydrofolate + H+ (R01655, EC 3.5.4.9). Catalysed by methylenetetrahydrofolate dehydrogenase (NADP+) / methenyltetrahydrofolate cyclohydrolase: folD (PDM29_15655).
  5,10-Methenyltetrahydrofolate <=> 5,10-Methylenetetrahydrofolate. 5,10-Methylenetetrahydrofolate + NADP+ <=> 5,10-Methenyltetrahydrofolate + NADPH (R01220, EC 1.5.1.5). Catalysed by methylenetetrahydrofolate dehydrogenase (NADP+) / methenyltetrahydrofolate cyclohydrolase: folD.
  5,10-Methylenetetrahydrofolate <=> 5-Methyltetrahydrofolate. 5-Methyltetrahydrofolate + NAD+ <=> 5,10-Methylenetetrahydrofolate + NADH + H+ (R07168, EC 1.5.1.54). Catalysed by methylenetetrahydrofolate reductase (NADH): metF (PDM29_10850).
  (2R)-3-Sulfolactate <=> 3-Sulfopyruvate. (2R)-3-Sulfolactate + NAD+ <=> 3-Sulfopyruvate + NADH + H+ (R07136, EC 1.1.1.37). Catalysed by malate dehydrogenase: PDM29_11660.
  L-Aspartate <=> 4-Phospho-L-aspartate. ATP + L-Aspartate <=> ADP + 4-Phospho-L-aspartate (R00480, EC 2.7.2.4). Catalysed by bifunctional aspartokinase / homoserine dehydrogenase 1: thrA (PDM29_15955); bifunctional diaminopimelate decarboxylase / aspartate kinase: PDM29_12645.
  4-Phospho-L-aspartate <=> L-Aspartate 4-semialdehyde. L-Aspartate 4-semialdehyde + Orthophosphate + NADP+ <=> 4-Phospho-L-aspartate + NADPH + H+ (R02291, EC 1.2.1.11). Catalysed by aspartate-semialdehyde dehydrogenase: PDM29_01010.
  2-Dehydro-3-deoxy-D-gluconate <=> 2-Dehydro-3-deoxy-6-phospho-D-gluconate. ATP + 2-Dehydro-3-deoxy-D-gluconate <=> ADP + 2-Dehydro-3-deoxy-6-phospho-D-gluconate (R01541, EC 2.7.1.45). Catalysed by 2-dehydro-3-deoxygluconokinase: PDM29_07335.
  3-Oxopropanoate <=> Acetyl-CoA. 3-Oxopropanoate + CoA + NAD+ <=> Acetyl-CoA + CO2 + NADH + H+ (R00705, EC 1.2.1.18, 1.2.1.27). Catalysed by malonate-semialdehyde dehydrogenase (acetylating) / methylmalonate-semialdehyde dehydrogenase: PDM29_08665.
  3-Oxopropanoate <=> Acetyl-CoA. 3-Oxopropanoate + CoA + NADP+ <=> Acetyl-CoA + CO2 + NADPH + H+ (R00706, EC 1.2.1.18). Catalysed by malonate-semialdehyde dehydrogenase (acetylating) / methylmalonate-semialdehyde dehydrogenase: PDM29_08665.
  D-Fructose 6-phosphate <=> D-Fructose 1,6-bisphosphate. ATP + D-Fructose 6-phosphate <=> ADP + D-Fructose 1,6-bisphosphate (R00756, EC 2.7.1.11). Catalysed by ATP-dependent phosphofructokinase / diphosphate-dependent phosphofructokinase: PDM29_03360.
  (S)-Malate <=> Pyruvate + CO2. (S)-Malate + NADP+ <=> Pyruvate + CO2 + NADPH + H+ (R00216, EC 1.1.1.40). Catalysed by malate dehydrogenase (oxaloacetate-decarboxylating)(NADP+): PDM29_03565.
  Sulfite <=> Hydrogen sulfide. Hydrogen sulfide + 3 NADP+ + 3 H2O <=> Sulfite + 3 NADPH + 3 H+ (R00858, EC 1.8.1.2). Catalysed by sulfite reductase (NADPH) flavoprotein alpha-component: PDM29_04855, PDM29_12515, PDM29_16905.
  3-(Methylthio)propanoyl-CoA <=> 3-(Methylthio)acryloyl-CoA. 3-(Methylthio)propanoyl-CoA + Acceptor <=> 3-(Methylthio)acryloyl-CoA + Reduced acceptor (R11130, EC 1.3.99.41). Catalysed by 3-(methylsulfanyl)propanoyl-CoA dehydrogenase: PDM29_00415.
  Glycolate <=> Glyoxylate. Glycolate + NADP+ <=> Glyoxylate + NADPH + H+ (R00465, EC 1.1.1.79). Catalysed by glyoxylate/hydroxypyruvate/2-ketogluconate reductase: PDM29_01015.
  Succinate <=> Succinyl-CoA. Succinyl-CoA + Acetate <=> Acetyl-CoA + Succinate (R10343, EC 2.8.3.18). Catalysed by succinyl-CoA:acetate CoA-transferase: PDM29_09440.
  Fumarate + Acetoacetate <=> 4-Fumarylacetoacetate. Acetoacetate + Fumarate <=> 4-Fumarylacetoacetate + H2O (R01364, EC 3.7.1.2). Catalysed by fumarylacetoacetate (FAA) hydrolase: PDM29_10200.
  (S)-Malate <=> Glyoxylate. (S)-Malate + CoA <=> Acetyl-CoA + H2O + Glyoxylate (R00472, EC 2.3.3.9). Catalysed by malate synthase: aceB (PDM29_08485).
  Pyruvate <=> Phosphoenolpyruvate. ATP + Pyruvate <=> ADP + Phosphoenolpyruvate (R00200, EC 2.7.1.40). Catalysed by pyruvate kinase: pyk (PDM29_02985).
  Pyruvate <=> Acetyl-CoA. Pyruvate + CoA + NAD+ <=> Acetyl-CoA + CO2 + NADH + H+ (R00209, EC 1.2.1.104). Catalysed by pyruvate dehydrogenase E1 component: aceE (PDM29_09495); dihydrolipoyl dehydrogenase: lpdA (PDM29_04430), lpdA (PDM29_20280); pyruvate dehydrogenase E2 component (dihydrolipoyllysine-residue acetyltransferase): aceF (PDM29_04440).
  Succinate semialdehyde <=> Succinate. Succinate semialdehyde + NAD+ + H2O <=> Succinate + NADH + H+ (R00713, EC 1.2.1.16). Catalysed by succinate-semialdehyde dehydrogenase / glutarate-semialdehyde dehydrogenase: PDM29_14305, PDM29_17700.
  Succinate semialdehyde <=> Succinate. Succinate semialdehyde + NADP+ + H2O <=> Succinate + NADPH + H+ (R00714, EC 1.2.1.16, 1.2.1.79). Catalysed by succinate-semialdehyde dehydrogenase / glutarate-semialdehyde dehydrogenase: PDM29_14305, PDM29_17700.
  L-Glutamate <=> L-Glutamine. 2 L-Glutamate + NADP+ <=> L-Glutamine + 2-Oxoglutarate + NADPH + H+ (R00114, EC 1.4.1.13). Catalysed by glutamate synthase (NADPH) large chain: gltB; glutamate synthase (NADPH) small chain: PDM29_07590.
  L-Glutamate <=> 2-Oxoglutarate. L-Glutamate + NAD+ + H2O <=> 2-Oxoglutarate + Ammonia + NADH + H+ (R00243, EC 1.4.1.2). Catalysed by glutamate dehydrogenase: PDM29_20140.
  2-Oxoglutarate <=> Succinyl-CoA. 2-Oxoglutarate + CoA + NAD+ <=> Succinyl-CoA + CO2 + NADH + H+ (R08549, EC 1.2.1.105). Catalysed by 2-oxoglutarate dehydrogenase E1 component: PDM29_20270; dihydrolipoyl dehydrogenase: lpdA; 2-oxoglutarate dehydrogenase E2 component (dihydrolipoamide succinyltransferase): sucB (PDM29_20275).
  L-Glutamate <=> L-Glutamyl-tRNA(Glu). tRNA(Glu) + L-Glutamate + ATP <=> L-Glutamyl-tRNA(Glu) + Diphosphate + AMP (R05578, EC 6.1.1.17). Catalysed by glutamyl-tRNA synthetase: gltX (PDM29_13615).
  L-Glutamyl-tRNA(Glu) <=> (S)-4-Amino-5-oxopentanoate. L-Glutamyl-tRNA(Glu) + NADPH + H+ <=> (S)-4-Amino-5-oxopentanoate + tRNA(Glu) + NADP+ (R04109, EC 1.2.1.70). Catalysed by glutamyl-tRNA reductase: hemA (PDM29_11350).
  (S)-4-Amino-5-oxopentanoate <=> 5-Aminolevulinate. 5-Aminolevulinate <=> (S)-4-Amino-5-oxopentanoate (R02272, EC 5.4.3.8). Catalysed by glutamate-1-semialdehyde 2,1-aminomutase: hemL (PDM29_03290).
